# Cornified envelope formation - Lacticaseibacillus rhamnosus Lc 705
KEGG pathway lrl04382
Organism: Lacticaseibacillus rhamnosus Lc 705 (Prokaryotes > Bacteria > Bacilli > Lacticaseibacillus)
The steps and any description are KEGG's general ones. This genome's genes are matched to them by orthology.
Class: Organismal Systems > Development and regeneration

[Genes]
srfJ (LC705_00049): O-Glycosyl hydrolase [K01201; EC 3.2.1.45]
pepC1 (LC705_02337): Aminopeptidase C [K01372; EC 3.4.22.40]
pepC2 (LC705_02338): Aminopeptidase C [K01372; EC 3.4.22.40]
